Eubacterium_ramulus_ATCC_29099_SEED_model (Waschina/gapseqEval): genome-scale metabolic model of Eubacterium ramulus ATCC 29099
File GCF_000469345_1.sbml in the GitHub repository Waschina/gapseqEval.

The model has 1059 reactions, 1214 metabolites and 511 genes. Metabolites by compartment: cytosol_0 1082, extracellular_0 132.
The model file names no subsystems; reactions are grouped by the subsystem or pathway that their identifiers have in BiGG, VMH, KEGG or MetaCyc, so a group may be only a fragment of its pathway.

Subsystems (reactions, genes):
- Reactions with no subsystem: 329, 215
- Exchange and demand reactions: 68, 0
- Transport: 66, 28
- Purine metabolism: 39, 32
- Pyrimidine metabolism: 31, 35
- Porphyrin and chlorophyll metabolism: 26, 16
- Arginine and proline metabolism: 20, 16
- Phenylalanine, tyrosine and tryptophan biosynthesis: 20, 20
- Glycolysis / Gluconeogenesis: 16, 18
- Galactose metabolism: 15, 13
- Glycine, serine and threonine metabolism: 15, 19
- Terpenoid backbone biosynthesis: 14, 11
- Cysteine and methionine metabolism: 13, 15
- Nicotinate and nicotinamide metabolism: 13, 12
- Histidine metabolism: 12, 10
- Alanine, aspartate and glutamate metabolism: 12, 17
- Fatty acid biosynthesis: 12, 5
- Folate biosynthesis: 11, 8
- Starch and sucrose metabolism: 11, 12
- One carbon pool by folate: 11, 7
- Amino sugar and nucleotide sugar metabolism: 11, 14
- Ubiquinone and other terpenoid-quinone biosynthesis: 11, 6
- Propanoate metabolism: 10, 11
- Pantothenate and CoA biosynthesis: 10, 8
- Pentose and glucuronate interconversions: 9, 11
- Glycerophospholipid metabolism: 9, 7
- Pentose phosphate pathway: 9, 10
- Riboflavin metabolism: 8, 5
- Peptidoglycan biosynthesis: 7, 6
- Lysine degradation: 7, 7
- Glyoxylate and dicarboxylate metabolism: 7, 10
- Vitamin B6 metabolism: 7, 4
- Thiamine metabolism: 7, 6
- Valine, leucine and isoleucine biosynthesis: 7, 5
- Pyruvate metabolism: 7, 12
- Primary bile acid biosynthesis: 6, 3
- Fatty acid elongation: 6, 1
- Lysine biosynthesis: 6, 4
- Anthocyanin biosynthesis: 6, 1
- Fructose and mannose metabolism: 6, 6
- Naphthalene degradation: 5, 1
- Sphingolipid metabolism: 4, 9
- Taurine and hypotaurine metabolism: 4, 4
- Phenylpropanoid biosynthesis: 4, 1
- beta-Alanine metabolism: 4, 5
- Atrazine degradation: 4, 2
- D-Glutamine and D-glutamate metabolism: 4, 3
- Valine, leucine and isoleucine degradation: 4, 2
- Phenylalanine metabolism: 4, 4
- Benzoate degradation: 3, 3
- Limonene and pinene degradation: 3, 2
- Citrate cycle (TCA cycle): 3, 3
- Methane metabolism: 3, 5
- Geraniol degradation: 3, 1
- Steroid biosynthesis: 3, 1
- Retinol metabolism: 3, 1
- Xylene degradation: 3, 2
- Carbon fixation in photosynthetic organisms: 3, 4
- Inositol phosphate metabolism: 3, 3
- Polycyclic aromatic hydrocarbon degradation: 3, 2
- Nitrogen metabolism: 3, 2
- Butanoate metabolism: 3, 3
- Glutathione metabolism: 3, 5
- Ascorbate and aldarate metabolism: 2, 2
- Streptomycin biosynthesis: 2, 2
- Ether lipid metabolism: 2, 1
- Aminobenzoate degradation: 2, 2
- superpathway of chorismate metabolism: 2, 1
- Tryptophan metabolism: 2, 1
- adenosylcobalamin biosynthesis II (aerobic): 2, 1
- D-Alanine metabolism: 2, 4
- aerobic respiration I (cytochrome c): 2, 3
- Glycerolipid metabolism: 2, 2
- Glycosphingolipid biosynthesis - ganglio series: 2, 8
- Zeatin biosynthesis: 2, 1
- long-chain fatty acid activation: 2, 1
- Drug metabolism - other enzymes: 2, 2
- methylglyoxal degradation VI: 1, 1
- superpathway of purines degradation in plants: 1, 1
- Ethylbenzene degradation: 1, 1
- (aminomethyl)phosphonate degradation: 1, 1
- Phosphonate and phosphinate metabolism: 1, 1
- pyruvate fermentation to opines: 1, 1
- Fatty Acid Degradation: 1, 1
- L-proline biosynthesis II (from arginine): 1, 1
- fructan biosynthesis: 1, 1
- citrate lyase activation: 1, 1
- Clavulanic acid biosynthesis: 1, 1
- acetyl-CoA fermentation to butanoate II: 1, 2
- Tyrosine metabolism: 1, 2
- succinoglycan biosynthesis: 1, 1
- Indole alkaloid biosynthesis: 1, 1
- DDT degradation: 1, 1
- rubber biosynthesis: 1, 1
- sophoraflavanone G biosynthesis: 1, 1
- superpathway of phospholipid biosynthesis II (plants): 1, 1
- ATP biosynthesis: 1, 4
- Dioxin degradation: 1, 1
- Caprolactam degradation: 1, 1
- Lipopolysaccharide biosynthesis: 1, 1
- dibenzothiophene desulfurization: 1, 1
- lactose degradation II: 1, 7
- Cyanoamino acid metabolism: 1, 3
- ophiobolin F biosynthesis: 1, 1
- Selenocompound metabolism: 1, 1
- pyruvate fermentation to hexanol (engineered): 1, 1
- L-lysine biosynthesis V: 1, 1
- Sesquiterpenoid and triterpenoid biosynthesis: 1, 1
- Carbon fixation pathways in prokaryotes: 1, 2
- sedoheptulose bisphosphate bypass: 1, 2
- L-cysteine degradation III: 1, 1
- Monoterpenoid biosynthesis: 1, 1
- 2'-deoxymugineic acid phytosiderophore biosynthesis: 1, 1
- L-isoleucine degradation I: 1, 0
- trehalose biosynthesis I: 1, 0
- poly(ribitol phosphate) wall teichoic acid biosynthesis I (B. subtilis): 1, 0
- enterobacterial common antigen biosynthesis: 1, 0
- L-leucine degradation I: 1, 0
- superpathway of ergosterol biosynthesis I: 1, 0

Biomass reaction GramPositiveBiomass auto biomass: 0.00793966 Spermidine + 0.0544956 L-Tryptophan + 0.00793966 ACP + 0.0282247 UTP + 0.00180606 Anteisoheptadecanoyllipoteichoic acid (n=24), linked, glucose substituted + 0.00793966 Mg + 0.270429 L-Isoleucine + 0.00180606 Anteisoheptadecanoyllipoteichoic acid (n=24), linked, unsubstituted + 0.00793966 10-Formyltetrahydrofolate + 0.00793966 CoA + 0.00858713 Diisoheptadecanoylphosphatidylethanolamine + 0.00793966 Co2+ + 0.261005 L-Glutamine + 0.00858713 Diisoheptadecanoylphosphatidylglycerol + 0.00793966 NAD + 0.00793966 Ubiquinone-8 + 0.193398 L-Arginine + 0.056954 L-Cysteine + 0.00793966 Heme + 0.00793966 FAD + 0.00858713 Stearoylcardiolipin (B. subtilis) + 0.00858713 Phosphatidylglycerol dioctadecanoyl + 0.409331 Glycine + 0.00180606 Stearoyllipoteichoic acid (n=24), linked, unsubstituted + Protein biosynthesis + 0.00793966 Menaquinone 8 + 0.00793966 Mn2+ + 0.00793966 Zn2+ + 0.00793966 Pyridoxal phosphate + 0.0114221 dGTP + 0.11104 L-Tyrosine + 0.00858713 phosphatidylethanolamine dioctadecanoyl + 0.307716 L-Valine + 0.00858713 Dianteisoheptadecanoylphosphatidylethanolamine + 0.148326 L-Aspartate + 0.00793966 Ca2+ + 0.00180606 Stearoyllipoteichoic acid (n=24), linked, D-alanine substituted + 0.00180606 Anteisoheptadecanoyllipoteichoic acid (n=24), linked, D-alanine substituted + 0.00793966 Sulfate + 0.00793966 Fe2+ + 0.00180606 Stearoyllipoteichoic acid (n=24), linked, N-acetyl-D-glucosamine + 0.00793966 S-Adenosyl-L-methionine + 41.257 H+ + 0.00793966 Cu2+ + 0.148326 L-Asparagine + 0.00180606 glycerol teichoic acid (n=45), linked, unsubstituted + 0.0261242 CTP + 0.00793966 GSH + 0.0424026 GTP + 41.2914 ATP + 0.00793966 Siroheme + 0.261005 L-Glutamate + 0.0154534 dATP + 0.113498 L-Methionine + 0.161028 L-Proline + 0.00180606 Isoheptadecanoyllipoteichoic acid (n=24), linked, D-alanine substituted + 0.00180606 Anteisoheptadecanoyllipoteichoic acid (n=24), linked, N-acetyl-D-glucosamine + 0.00793966 Riboflavin + 0.00793966 Calomide + 0.00793966 NADP + 0.00793966 Cl- + 0.00180606 Peptidoglycan polymer (n subunits) + 0.186842 L-Threonine + 0.00180606 Bactoprenyl diphosphate + 0.00858713 Isoheptadecanoylcardiolipin (B. subtilis) + 0.00180606 glycerol teichoic acid (n=45), linked, D-ala substituted + 0.00793966 Tetrahydrofolate + 0.267561 L-Alanine + DNA replication + 0.00180606 Isoheptadecanoyllipoteichoic acid (n=24), linked, unsubstituted + 0.00858713 Dianteisoheptadecanoylphosphatidylglycerol + 0.00793966 fe3 + 0.0114221 dCTP + 0.00180606 Isoheptadecanoyllipoteichoic acid (n=24), linked, glucose substituted + 0.0819482 L-Histidine + 0.00793966 2-Demethylmenaquinone 8 + 0.323695 L-Lysine + 0.34746 L-Leucine + 0.00180606 tcam + 0.00793966 Putrescine + 0.216753 L-Serine + 0.00858713 Anteisoheptadecanoylcardiolipin (B. subtilis) + 0.176189 L-Phenylalanine + 0.00180606 glycerol teichoic acid (n=45), linked, glucose substituted + 0.00793966 K+ + 0.0154534 TTP + 0.00180606 Stearoyllipoteichoic acid (n=24), linked, glucose substituted + 0.00793966 TPP + RNA transcription + 0.00793966 5-Methyltetrahydrofolate + 0.00180606 Isoheptadecanoyllipoteichoic acid (n=24), linked, N-acetyl-D-glucosamine => 0.00793966 Cobinamide + Biomass + 0.184897 PPi + 41.257 ADP + 45.354 H2O + 0.00722423 Peptidoglycan polymer (n-1 subunits) + 0.00793966 apo-ACP + 41.2491 Phosphate + 0.00793966 Dimethylbenzimidazole